bin_003 (David-Lee86/min-com-choc): L-tyrosine biosynthesis I
Organism: an organism or community that the file does not name
3 reactions and 8 genes.

1. Chorismate pyruvatemutase (CHORISMATEMUT-RXN)
   chorismate => prephenate  (cytosol)
   Genes: (bin_003_contig6_315830_316951_+) or (bin_003_contig6_316984_318147_-) or (bin_003_contig12_133335_133646_-)

2. Prephenate:NAD+ oxidoreductase(decarboxylating) (PREPHENATEDEHYDROG-RXN)
   prephenate + NAD+ => 3-(4-hydroxyphenyl)pyruvate + CO2 + NADH  (cytosol)
   Genes: bin_003_contig6_315830_316951_+

3. L-aspartate:2-oxoglutarate aminotransferase (TYROSINE-AMINOTRANSFERASE-RXN)
   L-tyrosine + 2-oxoglutarate <=> 3-(4-hydroxyphenyl)pyruvate + L-glutamate  (cytosol)
   Genes: (bin_003_contig5_202930_204132_-) or (bin_003_contig12_85195_86415_-) or (bin_003_contig12_361412_362602_+) or (bin_003_contig11_185407_186627_+) or (bin_003_contig5_313085_314293_-)

Genes: bin_003_contig6_315830_316951_+, bin_003_contig6_316984_318147_-, bin_003_contig12_133335_133646_-, bin_003_contig5_202930_204132_-, bin_003_contig12_85195_86415_-, bin_003_contig12_361412_362602_+, bin_003_contig11_185407_186627_+, bin_003_contig5_313085_314293_-